Pyrimidine catabolism in Enterococcus faecium 504
Subsystem of Enterococcus faecium 504 (maitevs/proyecto_redes), a genome-scale metabolic model of Enterococcus faecium 504. It holds 7 reactions and 9 genes.
The model file names no subsystems; reactions are grouped by the subsystem or pathway that their identifiers have in BiGG, VMH, KEGG or MetaCyc, so a group may be only a fragment of its pathway.

1. Dihydropyrimidinase (5, 6-Dihydrouracil), EC 3.5.2.2
   5,6-dihydrouracil + H2O => N-carbamoyl-beta-alaninate + H+  (cytosol)
   Genes: HMPREF1347_RS12885

2. Dihydropyrimidinase (Dihydrothymine), EC 3.5.2.2
   5,6-dihydrothymine + H2O => 3-Ureidoisobutyrate + H+  (cytosol)
   Genes: HMPREF1347_RS12885

3. Pyrimidine nucleoside phosphorylase cytosine
   Cytosine + Alpha-D-ribose 1-phosphate <=> Cytidine + phosphate  (cytosol)
   Genes: HMPREF1347_RS10670 or WP_002298573.1

4. DCTP aminohydrolase (dUMP-forming)
   DCTP + 2 H2O => DUMP + Ammonium + Diphosphate  (cytosol)
   Genes: WP_002298572.1 or HMPREF1347_RS10660

5. NAD dependent dihydoorotic acid dehydrogenase
   (S)-dihydroorotate + NAD+ => H+ + NADH + Orotate  (cytosol)
   Genes: 1134805.3.1629_11.peg or 1134805.3.1630_10.peg

6. DCMP deaminase irreversible
   DCMP + H2O + H+ => DUMP + Ammonium  (cytosol)
   Genes: HMPREF1347_RS03700

7. ATP:2-deoxy-5-hydroxymethylcytidine-5-diphosphate phosphotransferase
   2-Deoxy-5-hydroxymethylcytidine-5-diphosphate + ATP-energy <=> 2-Deoxy-5-hydroxymethylcytidine-5-triphosphate + ADP  (cytosol)
   Genes: WP_002317955.1

Genes: HMPREF1347_RS12885, HMPREF1347_RS10670, WP_002298573.1, WP_002298572.1, HMPREF1347_RS10660, 1134805.3.1629_11.peg, 1134805.3.1630_10.peg, HMPREF1347_RS03700, WP_002317955.1